Pentose phosphate pathway in Yersinia ruckeri
Subsystem of KBase model GCF_000964565.1, a genome-scale metabolic model of Yersinia ruckeri. It holds 16 reactions and 16 genes.
The model file names no subsystems; reactions are grouped by the subsystem or pathway that their identifiers have in BiGG, VMH, KEGG or MetaCyc, so a group may be only a fragment of its pathway.

reaction | equation | compartment | EC | gene rule | PMID
rxn00772_c0: ATP:D-ribose 5-phosphotransferase | ATP + D-Ribose <-> ADP + H+ + ribose-5-phosphate | cytosol | 2.7.1.15 | UGYR_RS10150 | -
rxn00777_c0: D-ribose-5-phosphate aldose-ketose-isomerase | ribose-5-phosphate <-> D-Ribulose5-phosphate | cytosol | 5.3.1.6 | UGYR_RS07145 | -
rxn01116_c0: D-Ribulose-5-phosphate 3-epimerase | D-Ribulose5-phosphate <-> D-Xylulose5-phosphate | cytosol | 5.1.3.1 | UGYR_RS11090 | -
rxn01200_c0: Sedoheptulose-7-phosphate:D-glyceraldehyde-3-phosphate glycolaldehyde transferase | Glyceraldehyde3-phosphate + Sedoheptulose7-phosphate <-> ribose-5-phosphate + D-Xylulose5-phosphate | cytosol | 2.2.1.1 | UGYR_RS07185 | -
rxn00770_c0: ATP:D-ribose-5-phosphate diphosphotransferase | ATP + ribose-5-phosphate <-> AMP + H+ + PRPP | cytosol | 2.7.6.1 | UGYR_RS00780 | -
rxn00778_c0: D-Ribose 1,5-phosphomutase | Ribose 1-phosphate <-> ribose-5-phosphate | cytosol | 5.4.2.2, 5.4.2.7 | UGYR_RS12765 | -
rxn01123_c0: ATP:2-dehydro-3-deoxy-D-gluconate 6-phosphotransferase | ATP + 2-keto-3-deoxygluconate <-> ADP + H+ + 2-Keto-3-deoxy-6-phosphogluconate | cytosol | 2.7.1.178, 2.7.1.45 | UGYR_RS10745 | -
rxn03884_c0: 2-dehydro-3-deoxy-D-gluconate-6-phosphate D-glyceraldehyde-3-phosphate-lyase | 2-Keto-3-deoxy-6-phosphogluconate <-> Pyruvate + Glyceraldehyde3-phosphate | cytosol | 4.1.2.-, 4.1.2.14 | UGYR_RS01045 | -
rxn01333_c0: sedoheptulose-7-phosphate:D-glyceraldehyde-3-phosphate glyceronetransferase | Glyceraldehyde3-phosphate + Sedoheptulose7-phosphate <-> D-fructose-6-phosphate + D-Erythrose4-phosphate | cytosol | 2.2.1.2 | UGYR_RS12870 and UGYR_RS01625 | -
rxn00784_c0: 2-deoxy-D-ribose-5-phosphate acetaldehyde-lyase (D-glyceraldehyde-3-phosphate-forming) | deoxyribose-5-phosphate <-> Acetaldehyde + Glyceraldehyde3-phosphate | cytosol | 4.1.2.4 | UGYR_RS12755 and UGYR_RS16240 | -
rxn01986_c0: 2-Deoxy-D-ribose 1-phosphate 1,5-phosphomutase | deoxyribose-1-phosphate <-> deoxyribose-5-phosphate | cytosol | 5.4.2.7 | UGYR_RS12765 | -
rxn01987_c0: Deoxyribokinase | ADP + H+ + deoxyribose-5-phosphate <-> ATP + Thyminose | cytosol | 2.7.1.15 | UGYR_RS10150 | -
rxn01275_c0: ATP:D-Gluconate 6-phosphotransferase | ATP + GLCN <-> ADP + H+ + 6-Phospho-D-gluconate | cytosol | 2.7.1.12 | UGYR_RS10855 | -
rxn01115_c0: 6-Phospho-D-gluconate:NADP+ 2-oxidoreductase (decarboxylating) | NADP + 6-Phospho-D-gluconate -> NADPH + CO2 + D-Ribulose5-phosphate | cytosol | 1.1.1.351, 1.1.1.44 | UGYR_RS16145 | -
rxn01975_c0: beta-D-Glucose-6-phosphate:NADP+ 1-oxoreductase | NADP + beta-D-Glucose 6-phosphate <-> NADPH + H+ + 6-phospho-D-glucono-1-5-lactone | cytosol | 1.1.1.49 | UGYR_RS01040 | -
rxn01476_c0: 6-Phospho-D-glucono-1,5-lactone lactonohydrolase | H2O + 6-phospho-D-glucono-1-5-lactone -> H+ + 6-Phospho-D-gluconate | cytosol | 3.1.1.31 | UGYR_RS15685 | -